One subsystem of KBase model GCF_001187785.1, a genome-scale metabolic model of Wenzhouxiangella marina: 9 reactions and 7 genes.
The model file names no subsystems; reactions are grouped by the subsystem or pathway that their identifiers have in BiGG, VMH, KEGG or MetaCyc, so a group may be only a fragment of its pathway.

1. Nicotinamide ribonucleotide phosphohydrolase, EC 3.1.3.5
   H2O + Nicotinamide ribonucleotide → Phosphate + N-Ribosylnicotinamide  (cytosol)
   Genes: WM2015_RS06955

2. Nicotinate-nucleotide:pyrophosphate phosphoribosyltransferase (carboxylating), EC 2.4.2.19
   H+ + PRPP + Quinolinate → CO2 + PPi + Nicotinate ribonucleotide  (cytosol)
   Genes: WM2015_RS06445

3. Nicotinate D-ribonucleotide phosphohydrolase, EC 3.1.3.5
   H2O + Nicotinate ribonucleotide → Phosphate + Nicotinate D-ribonucleoside  (cytosol)
   Genes: WM2015_RS06955

4. ATP:nicotinamide-nucleotide adenylyltransferase, EC 2.7.7.1, 2.7.7.18
   ATP + Nicotinate ribonucleotide ⇌ PPi + Deamido-NAD  (cytosol)
   Genes: WM2015_RS02935

5. Deamido-NAD+:L-glutamine amido-ligase (AMP-forming), EC 6.3.5.1
   H2O + ATP + L-Glutamine + Deamido-NAD → NAD + PPi + AMP + L-Glutamate + 2 H+  (cytosol)
   Genes: WM2015_RS09965

6. deamido-NAD+:ammonia ligase (AMP-forming), EC 6.3.1.5, 6.3.5.1
   ATP + NH3 + Deamido-NAD → NAD + PPi + AMP + 2 H+  (cytosol)
   Genes: WM2015_RS09965

7. NADPH:NAD+ oxidoreductase (B-specific), EC 1.6.1.1, 1.6.1.2, 1.6.1.3
   NAD + NADPH ⇌ NADH + NADP  (cytosol)
   Genes: WM2015_RS14815 or WM2015_RS14810

8. ATP:NAD+ 2'-phosphotransferase, EC 2.7.1.23
   ATP + NAD ⇌ NADP + ADP + H+  (cytosol)
   Genes: WM2015_RS06950

9. Nicotinate D-ribonucleotide:diphosphate phosphoribosyltransferase, EC 2.4.2.11
   PRPP + Niacin → PPi + Nicotinate ribonucleotide  (cytosol)

Genes: WM2015_RS06955, WM2015_RS09965, WM2015_RS06445, WM2015_RS02935, WM2015_RS14815, WM2015_RS14810, WM2015_RS06950

Subsystem: Nicotinate and nicotinamide metabolism